One subsystem of GCA_000010425.1 (dienerlab/2026_strain_course), a genome-scale metabolic model of an organism or community that the file does not name: 3 reactions and 3 genes.

reaction | equation | compartment | EC | gene rule | PMID
acetyl-CoA:phosphate acetyltransferase | Phosphate + Acetyl-CoA <-> CoA + Acetylphosphate | cytosol | 2.3.1.8 | AP009256_1_710 | -
ATP:acetate phosphotransferase | ATP + Acetate <-> ADP + Acetylphosphate | cytosol | 2.7.2.1 | AP009256_1_545 or AP009256_1_711 | -
ATP:propanoate phosphotransferase | ATP + Propionate <-> ADP + Propionyl phosphate | cytosol | 2.7.2.15, 2.7.2.1 | AP009256_1_545 or AP009256_1_711 | -

Genes: AP009256_1_710, AP009256_1_545, AP009256_1_711

Subsystem: lactate fermentation to acetate, CO2 and hydrogen (Desulfovibrionales)